A KEGG organism pathway
Organism: Staphylococcus aureus subsp. aureus VC40 (Prokaryotes > Bacteria > Bacilli > Staphylococcus)
Genes are placed on KEGG's reference pathway by orthology. The organism may not use every step.

Reaction sequence 1
(1) Chorismate <=> Isochorismate (R01717, EC 5.4.4.2). Catalysed by menaquinone-specific isochorismate synthase: SAVC_04380.
(2) Isochorismate => 2-Succinyl-5-enolpyruvyl-6-hydroxy-3-cyclohexene-1-carboxylate. Isochorismate + 2-Oxoglutarate <=> 2-Succinyl-5-enolpyruvyl-6-hydroxy-3-cyclohexene-1-carboxylate + CO2 (R08165, EC 2.2.1.9). Catalysed by 2-succinyl-5-enolpyruvyl-6-hydroxy-3-cyclohexene-1-carboxylate synthase: SAVC_04385.
(3) 2-Succinyl-5-enolpyruvyl-6-hydroxy-3-cyclohexene-1-carboxylate => (1R,6R)-6-Hydroxy-2-succinylcyclohexa-2,4-diene-1-carboxylate. 2-Succinyl-5-enolpyruvyl-6-hydroxy-3-cyclohexene-1-carboxylate <=> (1R,6R)-6-Hydroxy-2-succinylcyclohexa-2,4-diene-1-carboxylate + Pyruvate (R08166, EC 4.2.99.20). Catalysed by 2-succinyl-6-hydroxy-2,4-cyclohexadiene-1-carboxylate synthase: SAVC_04390.
(4) (1R,6R)-6-Hydroxy-2-succinylcyclohexa-2,4-diene-1-carboxylate => 2-Succinylbenzoate. 2-Succinylbenzoate + H2O <=> (1R,6R)-6-Hydroxy-2-succinylcyclohexa-2,4-diene-1-carboxylate (R04031, EC 4.2.1.113). Catalysed by o-succinylbenzoate synthase: SAVC_08190.
(5) 2-Succinylbenzoate => 2-Succinylbenzoyl-CoA. ATP + 2-Succinylbenzoate + CoA <=> AMP + Diphosphate + 2-Succinylbenzoyl-CoA (R04030, EC 6.2.1.26). Catalysed by o-succinylbenzoate---CoA ligase: SAVC_08195.
(6) 2-Succinylbenzoyl-CoA <=> 1,4-Dihydroxy-2-naphthoyl-CoA. 2-Succinylbenzoyl-CoA <=> 1,4-Dihydroxy-2-naphthoyl-CoA + H2O (R07263, EC 4.1.3.36). Catalysed by naphthoate synthase: SAVC_04395.
(7) 1,4-Dihydroxy-2-naphthoyl-CoA => 1,4-Dihydroxy-2-naphthoate. 1,4-Dihydroxy-2-naphthoyl-CoA + H2O <=> 1,4-Dihydroxy-2-naphthoate + CoA (R07262, EC 3.1.2.28). Catalysed by 1,4-dihydroxy-2-naphthoyl-CoA hydrolase: SAVC_03895.
(8) 1,4-Dihydroxy-2-naphthoate + all-trans-Polyprenyl diphosphate => Demethylmenaquinol. all-trans-Polyprenyl diphosphate + 1,4-Dihydroxy-2-naphthoate <=> Demethylmenaquinol + Diphosphate + CO2 (R10757, EC 2.5.1.74). Catalysed by 1,4-dihydroxy-2-naphthoate polyprenyltransferase: SAVC_04375.
(9) Demethylmenaquinol => Menaquinol. Demethylmenaquinol + S-Adenosyl-L-methionine <=> Menaquinol + S-Adenosyl-L-homocysteine (R09736, EC 2.1.1.163). Catalysed by demethylmenaquinone methyltransferase / 2-methoxy-6-polyprenyl-1,4-benzoquinol methylase: ubiE (SAVC_06605).

Further reactions
2-Methoxy-6-all-trans-polyprenyl-1,4-benzoquinol => 5-Methoxy-2-methyl-3-(all-trans-polyprenyl)benzene-1,4-diol. S-Adenosyl-L-methionine + 2-Methoxy-6-all-trans-polyprenyl-1,4-benzoquinol <=> S-Adenosyl-L-homocysteine + 5-Methoxy-2-methyl-3-(all-trans-polyprenyl)benzene-1,4-diol (R09737, EC 2.1.1.201). Catalysed by demethylmenaquinone methyltransferase / 2-methoxy-6-polyprenyl-1,4-benzoquinol methylase: ubiE.
2-Polyprenyl-6-methoxy-1,4-benzoquinone + S-Adenosyl-L-methionine <=> 2-Polyprenyl-3-methyl-6-methoxy-1,4-benzoquinone + S-Adenosyl-L-homocysteine (R08774). Catalysed by demethylmenaquinone methyltransferase / 2-methoxy-6-polyprenyl-1,4-benzoquinol methylase: ubiE.

Name of this pathway: Ubiquinone and other terpenoid-quinone biosynthesis - Staphylococcus aureus subsp. aureus VC40
KEGG pathway suv00130
Class: Metabolism > Metabolism of cofactors and vitamins

Modules complete in this genome
Menaquinone biosynthesis, chorismate (+ polyprenyl-PP) => menaquinol (M00116)
